Galactose metabolism in Intestinimonas butyriciproducens
Subsystem of . (ModelSEED/MicrobiomeNotebooks), a genome-scale metabolic model of Intestinimonas butyriciproducens. It holds 13 reactions and 9 genes.
The model file names no subsystems; reactions are grouped by the subsystem or pathway that their identifiers have in BiGG, VMH, KEGG or MetaCyc, so a group may be only a fragment of its pathway.

1. UTP:D-Tagatose 6-phosphate 1-phosphotransferase, EC 2.7.1.11
   UTP + D-Tagatose 6-phosphate → UDP + H+ + D-Tagatose 1,6-biphosphate  (cytosol)
   Genes: GDCFAC_06330 or GDCFAC_06335

2. ATP:D-tagatose-6-phosphate 1-phosphotransferase, EC 2.7.1.11, 2.7.1.144, 2.7.1.56
   ATP + D-Tagatose 6-phosphate ⇌ ADP + H+ + D-Tagatose 1,6-biphosphate  (cytosol)
   Genes: GDCFAC_06330 or GDCFAC_06335

3. ITP:D-Tagatose 6-phosphate 1-phosphotransferase, EC 2.7.1.11
   ITP + D-Tagatose 6-phosphate ⇌ H+ + IDP + D-Tagatose 1,6-biphosphate  (cytosol)
   Genes: GDCFAC_06330 or GDCFAC_06335

4. CTP:D-Tagatose 6-phosphate 1-phosphotransferase, EC 2.7.1.11
   CTP + D-Tagatose 6-phosphate → H+ + CDP + D-Tagatose 1,6-biphosphate  (cytosol)
   Genes: GDCFAC_06330 or GDCFAC_06335

5. UDPglucose 4-epimerase, EC 5.1.3.2
   UDP-glucose ⇌ UDP-galactose  (cytosol)
   Genes: GDCFAC_04255 or GDCFAC_09170

6. UDP-D-galactopyranose furanomutase, EC 5.4.99.9
   UDP-galactose ⇌ UDP-D-galacto-1,4-furanose  (cytosol)
   Genes: GDCFAC_12215

7. UDPglucose:alpha-D-galactose-1-phosphate uridylyltransferase, EC 2.7.7.12
   UDP-glucose + D-Galactose 1-phosphate ⇌ UDP-galactose + Glucose-1-phosphate  (cytosol)
   Genes: GDCFAC_09165 and GDCFAC_09165

8. N-Acetyl-D-galactosamine 6-phosphate amidohydrolase, EC 3.5.1.25
   H2O + N-Acetyl-D-galactosamine 6-phosphate ⇌ Acetate + D-Galactosamine 6-phosphate  (cytosol)
   Genes: GDCFAC_14360

9. melibiose galactohydrolase, EC 3.2.1.22
   H2O + Melibiose → D-Glucose + Galactose  (cytosol)

10. ATP:D-galactose 1-phosphotransferase, EC 2.7.1.6
   ATP + Galactose → ADP + H+ + D-Galactose 1-phosphate  (cytosol)
   Genes: GDCFAC_04775

11. UTP:alpha-D-galactose-1-phosphate uridylyltransferase, EC 2.7.7.10
   UTP + D-Galactose 1-phosphate → PPi + UDP-galactose  (cytosol)
   Genes: GDCFAC_09165

12. ATP:D-galactose 1-phosphotransferase, EC 2.7.1.6
   ATP + alpha-D-Galactose ⇌ ADP + H+ + D-Galactose 1-phosphate  (cytosol)
   Genes: GDCFAC_04775

13. D-galactose 1-epimerase
   Galactose ⇌ alpha-D-Galactose  (cytosol)
   Genes: GDCFAC_04780

Genes: GDCFAC_06330, GDCFAC_06335, GDCFAC_04255, GDCFAC_09170, GDCFAC_12215, GDCFAC_09165, GDCFAC_14360, GDCFAC_04775, GDCFAC_04780